One subsystem of Empty model structure (CompBtBs/DenoisingFBA), a genome-scale metabolic model of Homo sapiens: 4 reactions and 49 genes.
The model file names no subsystems; reactions are grouped by the subsystem or pathway that their identifiers have in BiGG, VMH, KEGG or MetaCyc, so a group may be only a fragment of its pathway.

reaction | equation | compartment | EC | gene rule | PMID
Complex2 | FADH2m + ubiquinonem → FADm + ubiquinolm | mitochondrium | - | ETFDH and ETFB and ETFA | -
Complex3 | 2 ferricytochromeCm [mitochondrium] + 2 Hm [mitochondrium] + ubiquinolm [mitochondrium] → 2 ferrocytochromeCm [mitochondrium] + 4 Hc [cytosol] + ubiquinonem [mitochondrium] | several | - | UQCRC1 and UQCR11 and UQCRC2 and UQCRB and UQCRQ and UQCRFS1 and UQCRH and CYC1 and UQCR10 and MT-CYB | -
Complex4 | 4 ferrocytochromeCm [mitochondrium] + 8 Hm [mitochondrium] + O2m [mitochondrium] → 4 ferricytochromeCm [mitochondrium] + 2 H2Om [mitochondrium] + 4 Hc [cytosol] | several | - | COX7C and COX5B and COX6C and COX5A and MT-CO2 and MT-CO1 and MT-CO3 and (COX6A1 or COX6A2) and (COX7A2 or COX7A1) and (COX6B1 or COX6B2) and (COX4I2 or COX4I1) and (COX7B or COX7B2) and (COX8A or COX8C) | -
ATPsynthase | ADPm [mitochondrium] + 4 Hc [cytosol] + Pim [mitochondrium] → ATPm [mitochondrium] + H2Om [mitochondrium] + 3 Hm [mitochondrium] | several | - | ATP5F1D and ATP5F1B and ATP5PB and ATP5F1E and ATP5F1A and ATP5PF and ATP5F1C and ATP5MG and ATP5PD and ATP5ME and MT-ATP6 and MT-ATP8 and ATP5MF and ATP5PO and (ATP5MC2 or ATP5MC3 or ATP5MC1) | -

Subsystem: Oxidative Phosphorylation